Organism: Mus musculus
Category: Metabolic

## Summary
A triglyceride (TG, triacylglycerol, TAG, or triacylglyceride) is an ester derived from glycerol and three fatty acids. Triglycerides are the main constituents of body fat in humans and other animals, as well as vegetable fat. They are also present in the blood to enable the bidirectional transference of adipose fat and blood glucose from the liver, and are a major component of human skin oils (Wikipedia). De novo biosynthesis of triglycerides is also known as the phosphatidic acid pathway, and it is mainly associated with the liver and adipose tissue. All membrane-localized enzymes are coloured dark green in the image. First, dihydroxyacetone phosphate (or glycerone phosphate) from glycolysis is used by the cytosolic enzyme glycerol-3-phosphate dehydrogenase [NAD(+)] to synthesize sn-glycerol 3-phosphate. Second, the mitochondrial outer membrane enzyme glycerol-3-phosphate acyltransferase esterifies an acyl-group to the sn-1 position of sn-glycerol 3-phosphate to form 1-acyl-sn-glycerol 3-phosphate (lysophosphatidic acid or LPA). The next three steps are localized to the endoplasmic reticulum membrane. The enzyme 1-acyl-sn-glycerol-3-phosphate acyltransferase converts LPA into phosphatidic acid (1,2-diacyl-sn-glycerol 3-phosphate) by esterifying an acyl-group to the sn-2 position of the glycerol backbone. Next, magnesium-dependent phosphatidate phosphatase catalyzes the conversion of phosphatidic acid into diacylglycerol. Last, the enzyme diacylglycerol O-acyltransferase synthesizes triacylglycerol from diacylglycerol and a fatty acyl-CoA.

## Proteins
Diacylglycerol O-acyltransferase 1 (Dgat1, Q9Z2A7); Glycerol-3-phosphate acyltransferase 1, mitochondrial (Gpam, Q61586); Phosphatidate phosphatase LPIN1 (Lpin1, Q91ZP3); 1-acyl-sn-glycerol-3-phosphate acyltransferase beta (Agpat2, Q8K3K7); Glycerol-3-phosphate dehydrogenase [NAD(+)], cytoplasmic (Gpd1, P13707)

## Metabolites
Coenzyme A; DG(18:3(6Z,9Z,12Z)/20:1(11Z)/0:0); Dihydroxyacetone phosphate; Glycerol 3-phosphate; Gondoyl-CoA; Hydrogen Ion; LPA(18:3(6Z,9Z,12Z)/0:0); NAD; NADH; Nervonoyl-CoA; PA(18:3(6Z,9Z,12Z)/20:1(11Z)); Phosphate; TG(18:3(6Z,9Z,12Z)/20:1(11Z)/24:1(15Z)); Water; gamma-Linolenoyl-CoA

## Reactions and transport
1. NADH + Dihydroxyacetone phosphate + Hydrogen Ion => NAD + Glycerol 3-phosphate; enzyme: Glycerol-3-phosphate dehydrogenase [NAD(+)], cytoplasmic (Gpd1)
2. gamma-Linolenoyl-CoA + Glycerol 3-phosphate => Coenzyme A + LPA(18:3(6Z,9Z,12Z)/0:0); enzyme: Glycerol-3-phosphate acyltransferase 1, mitochondrial (Gpam)
3. Transport: LPA(18:3(6Z,9Z,12Z)/0:0) [Mitochondrial Outer Membrane] => LPA(18:3(6Z,9Z,12Z)/0:0) [Endoplasmic Reticulum Membrane]
4. Gondoyl-CoA + LPA(18:3(6Z,9Z,12Z)/0:0) => Coenzyme A + PA(18:3(6Z,9Z,12Z)/20:1(11Z)); enzyme: 1-acyl-sn-glycerol-3-phosphate acyltransferase beta (Agpat2)
5. Water + PA(18:3(6Z,9Z,12Z)/20:1(11Z)) => DG(18:3(6Z,9Z,12Z)/20:1(11Z)/0:0) + Phosphate; enzyme: Phosphatidate phosphatase LPIN1 (Lpin1)
6. DG(18:3(6Z,9Z,12Z)/20:1(11Z)/0:0) + Nervonoyl-CoA => Coenzyme A + TG(18:3(6Z,9Z,12Z)/20:1(11Z)/24:1(15Z)); enzyme: Diacylglycerol O-acyltransferase 1 (Dgat1)

## Linked pathways
Glycolysis via Dihydroxyacetone phosphate

## References
PMID 8944226

Pathway: De Novo Triacylglycerol Biosynthesis TG(18:3(6Z,9Z,12Z)/20:1(11Z)/24:1(15Z)) (SMP0066949, PW067959)